A KEGG organism pathway
Organism: Acetobacter pasteurianus IFO 3283-03 (Prokaryotes > Bacteria > Alphaproteobacteria > Acetobacter)
Genes are placed on KEGG's reference pathway by orthology. The organism may not use every step.

## Reaction sequence 1
1) D-Fructose 6-phosphate => D-Glucosamine 6-phosphate. L-Glutamine + D-Fructose 6-phosphate <=> L-Glutamate + D-Glucosamine 6-phosphate (R00768, EC 2.6.1.16). Catalysed by glutamine---fructose-6-phosphate transaminase (isomerizing): APA03_16160.
2) D-Glucosamine 6-phosphate => alpha-D-Glucosamine 1-phosphate. alpha-D-Glucosamine 1-phosphate <=> D-Glucosamine 6-phosphate (R02060, EC 5.4.2.10). Catalysed by phosphoglucosamine mutase: APA03_26140.
3) alpha-D-Glucosamine 1-phosphate => N-Acetyl-alpha-D-glucosamine 1-phosphate. Acetyl-CoA + alpha-D-Glucosamine 1-phosphate <=> CoA + N-Acetyl-alpha-D-glucosamine 1-phosphate (R05332, EC 2.3.1.157). Catalysed by bifunctional UDP-N-acetylglucosamine pyrophosphorylase / glucosamine-1-phosphate N-acetyltransferase: APA03_16150.
4) N-Acetyl-alpha-D-glucosamine 1-phosphate => UDP-N-acetyl-alpha-D-glucosamine. UTP + N-Acetyl-alpha-D-glucosamine 1-phosphate <=> Diphosphate + UDP-N-acetyl-alpha-D-glucosamine (R00416, EC 2.7.7.23). Catalysed by bifunctional UDP-N-acetylglucosamine pyrophosphorylase / glucosamine-1-phosphate N-acetyltransferase: APA03_16150.
5) UDP-N-acetyl-alpha-D-glucosamine => UDP-N-acetyl-3-(1-carboxyvinyl)-D-glucosamine. Phosphoenolpyruvate + UDP-N-acetyl-alpha-D-glucosamine <=> UDP-N-acetyl-3-(1-carboxyvinyl)-D-glucosamine + Orthophosphate (R00660, EC 2.5.1.7). Catalysed by UDP-N-acetylglucosamine 1-carboxyvinyltransferase: APA03_03880.
6) UDP-N-acetyl-3-(1-carboxyvinyl)-D-glucosamine => UDP-N-acetylmuramate. UDP-N-acetylmuramate + NAD+ <=> UDP-N-acetyl-3-(1-carboxyvinyl)-D-glucosamine + NADH + H+ (R03191, EC 1.3.1.98). Catalysed by UDP-N-acetylmuramate dehydrogenase: APA03_19010. Alternatively: UDP-N-acetylmuramate + NADP+ <=> UDP-N-acetyl-3-(1-carboxyvinyl)-D-glucosamine + NADPH + H+ (R03192, EC 1.3.1.98). Catalysed by UDP-N-acetylmuramate dehydrogenase: APA03_19010.

## Reaction sequence 2
1) D-Glucose 1-phosphate => dTDP-glucose. dTTP + D-Glucose 1-phosphate <=> Diphosphate + dTDP-glucose (R02328, EC 2.7.7.24). Catalysed by glucose-1-phosphate thymidylyltransferase: APA03_18070, APA03_25910.
2) dTDP-glucose => dTDP-4-oxo-6-deoxy-D-glucose. dTDP-glucose <=> dTDP-4-oxo-6-deoxy-D-glucose + H2O (R06513, EC 4.2.1.46). Catalysed by dTDP-glucose 4,6-dehydratase: APA03_18080, APA03_25900.
3) dTDP-4-oxo-6-deoxy-D-glucose <=> dTDP-4-dehydro-beta-L-rhamnose (R06514, EC 5.1.3.13). Catalysed by dTDP-4-dehydrorhamnose 3,5-epimerase: APA03_25920.
4) dTDP-4-dehydro-beta-L-rhamnose => dTDP-L-rhamnose. dTDP-L-rhamnose + NADP+ <=> dTDP-4-dehydro-beta-L-rhamnose + NADPH + H+ (R02777, EC 1.1.1.133). Catalysed by dTDP-4-dehydrorhamnose reductase: APA03_25930.

## Reaction sequence 3
1) D-Fructose 6-phosphate <=> D-Mannose 6-phosphate. D-Mannose 6-phosphate <=> D-Fructose 6-phosphate (R00772, EC 5.3.1.8). Catalysed by mannose-1-phosphate guanylyltransferase / mannose-6-phosphate isomerase: APA03_18380.
2) D-Mannose 6-phosphate <=> D-Mannose 1-phosphate (R01818, EC 5.4.2.8). Catalysed by phosphomannomutase: APA03_11180.
3) D-Mannose 1-phosphate => GDP-mannose. GTP + D-Mannose 1-phosphate <=> Diphosphate + GDP-mannose (R00885, EC 2.7.7.13). Catalysed by mannose-1-phosphate guanylyltransferase / mannose-6-phosphate isomerase: APA03_18380.

## Reaction sequence 4
1) UDP-glucose => UDP-glucuronate. UDP-glucose + H2O + 2 NAD+ <=> UDP-glucuronate + 2 NADH + 2 H+ (R00286, EC 1.1.1.22). Catalysed by UDPglucose 6-dehydrogenase: APA03_17690.
2) UDP-glucuronate <=> UDP-D-galacturonate (R01385, EC 5.1.3.6). Catalysed by UDP-glucuronate 4-epimerase: APA03_24140.

## Reaction sequence 5
1) UDP-glucose <=> UDP-alpha-D-galactose (R00291, EC 5.1.3.2). Catalysed by UDP-glucose 4-epimerase: APA03_08610.
2) UDP-alpha-D-galactose <=> UDP-alpha-D-galactofuranose (R00505, EC 5.4.99.9). Catalysed by UDP-galactopyranose mutase: APA03_17590.

## Reaction sequence 6 (genes listed for only part of it)
1) D-Ribulose 5-phosphate => D-Arabinose 5-phosphate. D-Arabinose 5-phosphate <=> D-Ribulose 5-phosphate (R01530, EC 5.3.1.13). Catalysed by arabinose-5-phosphate isomerase: kpsF_gutQ (APA03_06830).
2) D-Arabinose 5-phosphate => 3-Deoxy-D-manno-octulosonate 8-phosphate. 3-Deoxy-D-manno-octulosonate 8-phosphate + Orthophosphate <=> Phosphoenolpyruvate + D-Arabinose 5-phosphate + H2O (R03254, EC 2.5.1.55). Catalysed by 2-dehydro-3-deoxyphosphooctonate aldolase (KDO 8-P synthase): APA03_12280.
3) 3-Deoxy-D-manno-octulosonate 8-phosphate => 3-Deoxy-D-manno-octulosonate. Reaction R03350. No gene is listed for this step.
4) 3-Deoxy-D-manno-octulosonate => CMP-3-deoxy-D-manno-octulosonate. CTP + 3-Deoxy-D-manno-octulosonate <=> Diphosphate + CMP-3-deoxy-D-manno-octulosonate (R03351, EC 2.7.7.38). Catalysed by 3-deoxy-manno-octulosonate cytidylyltransferase (CMP-KDO synthetase): APA03_11880.

## Reaction sequence 7 (genes listed for only part of it)
1) Sedoheptulose 7-phosphate => D-glycero-beta-D-manno-Heptose 7-phosphate. Reaction R05645. No gene is listed for this step.
2) D-glycero-beta-D-manno-Heptose 7-phosphate => D-glycero-beta-D-manno-Heptose 1,7-bisphosphate. ATP + D-glycero-beta-D-manno-Heptose 7-phosphate <=> ADP + D-glycero-beta-D-manno-Heptose 1,7-bisphosphate (R05646, EC 2.7.1.167). Catalysed by D-beta-D-heptose 7-phosphate kinase / D-beta-D-heptose 1-phosphate adenosyltransferase: APA03_06890.
3) D-glycero-beta-D-manno-Heptose 1,7-bisphosphate => D-glycero-beta-D-manno-Heptose 1-phosphate. Reaction R05647. No gene is listed for this step.
4) D-glycero-beta-D-manno-Heptose 1-phosphate => ADP-D-glycero-beta-D-manno-heptose. ATP + D-glycero-beta-D-manno-Heptose 1-phosphate <=> Diphosphate + ADP-D-glycero-beta-D-manno-heptose (R05644, EC 2.7.7.70). Catalysed by D-beta-D-heptose 7-phosphate kinase / D-beta-D-heptose 1-phosphate adenosyltransferase: APA03_06890.
5) ADP-D-glycero-beta-D-manno-heptose <=> ADP-L-glycero-beta-D-manno-heptose (R05176, EC 5.1.3.20). Catalysed by ADP-L-glycero-D-manno-heptose 6-epimerase: APA03_22980.

## Reaction sequence 8 (genes listed for only part of it)
1) alpha-D-Glucose => alpha-D-Glucose 6-phosphate. Reaction R01786 or R02189. No gene is listed for this step.
2) alpha-D-Glucose 6-phosphate => D-Glucose 1-phosphate. D-Glucose 1-phosphate <=> alpha-D-Glucose 6-phosphate (R00959, EC 5.4.2.2). Catalysed by phosphoglucomutase: APA03_15810.
3) D-Glucose 1-phosphate => UDP-glucose. UTP + D-Glucose 1-phosphate <=> Diphosphate + UDP-glucose (R00289, EC 2.7.7.9). Catalysed by UTP--glucose-1-phosphate uridylyltransferase: APA03_11170.

## Further reactions
UDP-2-acetamido-2-deoxy-alpha-D-ribo-hex-3-uluronate => UDP-2-acetamido-3-amino-2,3-dideoxy-alpha-D-glucuronate. UDP-2-acetamido-2-deoxy-alpha-D-ribo-hex-3-uluronate + L-Glutamate <=> UDP-2-acetamido-3-amino-2,3-dideoxy-alpha-D-glucuronate + 2-Oxoglutarate (R10141, EC 2.6.1.98). Catalysed by UDP-2-acetamido-2-deoxy-ribo-hexuluronate aminotransferase: degT (APA03_01020).
1,6-Anhydro-N-acetyl-beta-muramate => N-Acetylmuramic acid 6-phosphate. ATP + 1,6-Anhydro-N-acetyl-beta-muramate + H2O <=> ADP + N-Acetylmuramic acid 6-phosphate (R12755, EC 2.7.1.170). Catalysed by anhydro-N-acetylmuramic acid kinase: APA03_21810.
alpha-D-Glucose 6-phosphate <=> D-Fructose 6-phosphate (R13199, EC 5.3.1.9). Catalysed by transaldolase / glucose-6-phosphate isomerase: APA03_23120.
UDP-L-arabinose <=> UDP-L-arabinofuranose (R09009, EC 5.4.99.9). Catalysed by UDP-galactopyranose mutase: APA03_17590.
D-Fructose => D-Fructose 6-phosphate. ATP + D-Fructose <=> ADP + D-Fructose 6-phosphate (R00760, EC 2.7.1.4). Catalysed by fructokinase: APA03_14900.

The pathway described above: Biosynthesis of nucleotide sugars - Acetobacter pasteurianus IFO 3283-03
KEGG pathway apf01250
Class: Pathway map

## Modules complete in this genome
dTDP-L-Rha biosynthesis, Glc-1P => dTDP-L-Rha (M00793)
UDP-GlcNAc biosynthesis, prokaryotes, Fru-6P => UDP-GlcNAc (M00909)
UDP-MurNAc biosynthesis, Fru-6P => UDP-MurNAc (M00995)
UDP-GlcA/GalA biosynthesis, UDP-Glc => UDP-GlcA => UDP-GalA (M00999)
UDP-Galf biosynthesis, UDP-Glc => UDP-Galf (M01004)
GDP-Man biosynthesis, Fru-6P => GDP-Man (M01000)
